De Novo Triacylglycerol Biosynthesis TG(15:0/24:0/20:3(8Z,11Z,14Z)) (SMP0032726, PW033626)

Organism: Homo sapiens
Category: Metabolic

Reactions
1. NADH + Dihydroxyacetone phosphate + Hydrogen Ion => NAD + Glycerol 3-phosphate; catalysed by Glycerol-3-phosphate dehydrogenase [NAD(+)], cytoplasmic (GPD1)
2. Pentadecanoyl-CoA + Glycerol 3-phosphate => Coenzyme A + LPA(15:0/0:0); catalysed by Glycerol-3-phosphate acyltransferase 1, mitochondrial (GPAM)
3. Tetracosanoyl-CoA + LPA(15:0/0:0) => Coenzyme A + PA(15:0/24:0); catalysed by 1-acyl-sn-glycerol-3-phosphate acyltransferase alpha (AGPAT1)
4. Water + PA(15:0/24:0) => DG(15:0/24:0/0:0) + Phosphate; catalysed by Phosphatidate phosphatase LPIN1 (LPIN1)
5. DG(15:0/24:0/0:0) + Dihomo-gamma-Linolenoyl-CoA => TG(15:0/24:0/20:3(8Z,11Z,14Z)) + Coenzyme A; catalysed by Diacylglycerol O-acyltransferase 1 (DGAT1)

Linked pathways
Glycolysis via Dihydroxyacetone phosphate

Proteins
Glycerol-3-phosphate acyltransferase 1, mitochondrial (GPAM, Q9HCL2); Glycerol-3-phosphate dehydrogenase [NAD(+)], cytoplasmic (GPD1, P21695); 1-acyl-sn-glycerol-3-phosphate acyltransferase alpha (AGPAT1, Q99943); Diacylglycerol O-acyltransferase 1 (DGAT1, O75907); Phosphatidate phosphatase LPIN1 (LPIN1, Q14693)

Metabolites
Coenzyme A; DG(15:0/24:0/0:0); Dihomo-gamma-Linolenoyl-CoA; Dihydroxyacetone phosphate; Glycerol 3-phosphate; Hydrogen Ion; LPA(15:0/0:0); NAD; NADH; PA(15:0/24:0); Pentadecanoyl-CoA; Phosphate; TG(15:0/24:0/20:3(8Z,11Z,14Z)); Tetracosanoyl-CoA; Water

Description
A triglyceride (TG, triacylglycerol, TAG, or triacylglyceride) is an ester derived from glycerol and three fatty acids. Triglycerides are the main constituents of body fat in humans and other animals, as well as vegetable fat. They are also present in the blood to enable the bidirectional transference of adipose fat and blood glucose from the liver, and are a major component of human skin oils. (Wikipedia) De novo biosynthesis of triglycerides is also known as the phosphatidic acid pathway, and it is mainly associated with the liver and adipose tissue. All membrane-localized enzymes are coloured dark green in the image. First, dihydroxyacetone phosphate (or glycerone phosphate) from glycolysis is used by the cytosolic enzyme glycerol-3-phosphate dehydrogenase [NAD(+)] to synthesize sn-glycerol 3-phosphate. Second, the mitochondrial outer membrane enzyme glycerol-3-phosphate acyltransferase esterifies an acyl-group to the sn-1 position of sn-glycerol 3-phosphate to form 1-acyl-sn-glycerol 3-phosphate (lysophosphatidic acid or LPA). The next three steps are localized to the endoplasmic reticulum membrane. The enzyme 1-acyl-sn-glycerol-3-phosphate acyltransferase converts LPA into phosphatidic acid (1,2-diacyl-sn-glycerol 3-phosphate) by esterifying an acyl-group to the sn-2 position of the glycerol backbone. Next, magnesium-dependent phosphatidate phosphatase catalyzes the conversion of phosphatidic acid into diacylglycerol. Last, the enzyme diacylglycerol O-acyltransferase synthesizes triacylglycerol from diacylglycerol and a fatty acyl-CoA.

References
PMID 18238778, PMID 21873652, PMID 16214399, PMID 8944226, PMID 24549054, PMID 7772607, PMID 14702039, PMID 17974005